One subsystem of AGORA2 Staphylococcus aureus subsp aureus CIG1057, a genome-scale metabolic model of Staphylococcus aureus subsp aureus CIG1057, version 2.01: 184 reactions and 147 genes (part 1 of 2).

reaction | equation | compartment | EC | gene rule | PMID
2-Oxobutanoate transport via proton symport, reversible | 2-Oxobutanoate [extracellular space] + proton [extracellular space] <=> 2-Oxobutanoate [cytosol] + proton [cytosol] | several | - | - | -
Acetaldehyde Reversible Transport | Acetaldehyde [extracellular space] <=> Acetaldehyde [cytosol] | several | - | - | -
N-Acetyl-D-glucosamine transport via PEP:Pyr PTS | N-acetyl-D-glucosamine [extracellular space] + Phosphoenolpyruvate [cytosol] => N-acetyl-D-glucosamine 6-phosphate(2-) [cytosol] + Pyruvate [cytosol] | several | 2.7.1.69 | (SACIG1057_RS08370 or SACIG1057_RS17110) and (SACIG1057_RS08370 or SACIG1057_RS17110) and unknown gene and SACIG1057_RS12315 | -
N-acetylneuraminic acid uptake via ABC transporter | N-acetylneuraminate [extracellular space] + ATP [cytosol] + Water [cytosol] => N-acetylneuraminate [cytosol] + ADP [cytosol] + proton [cytosol] + hydrogenphosphate [cytosol] | several | - | - | -
R acetoin diffusion | (R)-Acetoin [extracellular space] <=> (R)-Acetoin [cytosol] | several | - | - | -
acetate transporter | Acetate [extracellular space] <=> Acetate [cytosol] | several | - | - | -
Adenosine Transport Cnt3 | Adenosine [extracellular space] + proton [extracellular space] <=> Adenosine [cytosol] + proton [cytosol] | several | - | SACIG1057_RS09605 | -
2-oxoglutarate reversible transport via symport | 2-Oxoglutarate [extracellular space] + proton [extracellular space] <=> 2-Oxoglutarate [cytosol] + proton [cytosol] | several | - | SACIG1057_RS07045 | -
L-alanyl-L-aspartate transport via ABC system | L-alanyl-L-aspartate [extracellular space] + ATP [cytosol] + Water [cytosol] => ADP [cytosol] + L-alanyl-L-aspartate [cytosol] + proton [cytosol] + hydrogenphosphate [cytosol] | several | - | (SACIG1057_RS11865 or SACIG1057_RS11885) or (SACIG1057_RS11895 or SACIG1057_RS11855) or (SACIG1057_RS11880 or SACIG1057_RS11860) or SACIG1057_RS05945 or (SACIG1057_RS11875 or SACIG1057_RS11870 or SACIG1057_RS08230) | -
L-alanyl-L-glutamine transport via ABC system | L-alanyl-L-glutamine [extracellular space] + ATP [cytosol] + Water [cytosol] => ADP [cytosol] + L-alanyl-L-glutamine [cytosol] + proton [cytosol] + hydrogenphosphate [cytosol] | several | - | (SACIG1057_RS11885 or SACIG1057_RS11865) or (SACIG1057_RS11855 or SACIG1057_RS11895) or (SACIG1057_RS11860 or SACIG1057_RS11880) or SACIG1057_RS05945 or (SACIG1057_RS08230 or SACIG1057_RS11870 or SACIG1057_RS11875) | -
L-alanyl-L-glutamate transport via ABC system | L-alanyl-L-glutamate [extracellular space] + ATP [cytosol] + Water [cytosol] => ADP [cytosol] + L-alanyl-L-glutamate [cytosol] + proton [cytosol] + hydrogenphosphate [cytosol] | several | - | (SACIG1057_RS11885 or SACIG1057_RS11865) or (SACIG1057_RS11855 or SACIG1057_RS11895) or (SACIG1057_RS11860 or SACIG1057_RS11880) or SACIG1057_RS05945 or (SACIG1057_RS08230 or SACIG1057_RS11875 or SACIG1057_RS11870) | -
L-alanylglycine transport via ABC system | L-alanylglycine [extracellular space] + ATP [cytosol] + Water [cytosol] => ADP [cytosol] + L-alanylglycine [cytosol] + proton [cytosol] + hydrogenphosphate [cytosol] | several | - | (SACIG1057_RS11885 or SACIG1057_RS11865) or (SACIG1057_RS11895 or SACIG1057_RS11855) or (SACIG1057_RS11880 or SACIG1057_RS11860) or SACIG1057_RS05945 or (SACIG1057_RS08230 or SACIG1057_RS11875 or SACIG1057_RS11870) | -
L-alanyl-L-histidine transport via ABC system | L-alanyl-L-histidine [extracellular space] + ATP [cytosol] + Water [cytosol] => ADP [cytosol] + L-alanyl-L-histidine [cytosol] + proton [cytosol] + hydrogenphosphate [cytosol] | several | - | (SACIG1057_RS11885 or SACIG1057_RS11865) or (SACIG1057_RS11895 or SACIG1057_RS11855) or (SACIG1057_RS11860 or SACIG1057_RS11880) or SACIG1057_RS05945 or (SACIG1057_RS11870 or SACIG1057_RS11875 or SACIG1057_RS08230) | -
L-alanyl-L-leucine transport via ABC system | L-alanyl-L-leucine [extracellular space] + ATP [cytosol] + Water [cytosol] => ADP [cytosol] + L-alanyl-L-leucine [cytosol] + proton [cytosol] + hydrogenphosphate [cytosol] | several | - | (SACIG1057_RS11885 or SACIG1057_RS11865) or (SACIG1057_RS11855 or SACIG1057_RS11895) or (SACIG1057_RS11860 or SACIG1057_RS11880) or SACIG1057_RS05945 or (SACIG1057_RS08230 or SACIG1057_RS11870 or SACIG1057_RS11875) | -
Transport of Alanine via Pat4 | L-alanine [extracellular space] <=> L-alanine [cytosol] | several | - | 931432.3.271.peg or 931432.3.2500.peg | -
L-alanyl-L-threonine transport via ABC system | L-alanyl-L-threonine [extracellular space] + ATP [cytosol] + Water [cytosol] => ADP [cytosol] + L-alanyl-L-threonine [cytosol] + proton [cytosol] + hydrogenphosphate [cytosol] | several | - | (SACIG1057_RS11865 or SACIG1057_RS11885) or (SACIG1057_RS11855 or SACIG1057_RS11895) or (SACIG1057_RS11880 or SACIG1057_RS11860) or SACIG1057_RS05945 or (SACIG1057_RS11875 or SACIG1057_RS11870 or SACIG1057_RS08230) | -
L-alanine transport in via proton symport | L-alanine [extracellular space] + proton [extracellular space] => L-alanine [cytosol] + proton [cytosol] | several | - | SACIG1057_RS14985 | -
Alanine-Sodium Symporter | L-alanine [extracellular space] + Sodium [extracellular space] => L-alanine [cytosol] + Sodium [cytosol] | several | - | SACIG1057_RS11980 | -
arbutin transport via PEP:Pyr PTS | Arbutin [extracellular space] + Phosphoenolpyruvate [cytosol] => Arbutin 6-phosphate [cytosol] + Pyruvate [cytosol] | several | - | SACIG1057_RS12315 and unknown genes | -
L-arabinose transport via ABC system | L-arabinose [extracellular space] + ATP [cytosol] + Water [cytosol] => ADP [cytosol] + L-arabinose [cytosol] + proton [cytosol] + hydrogenphosphate [cytosol] | several | 3.6.3.17 | SACIG1057_RS08115 | -
L-arginine transport via ABC system | L-arginine [extracellular space] + ATP [cytosol] + Water [cytosol] => ADP [cytosol] + L-arginine [cytosol] + proton [cytosol] + hydrogenphosphate [cytosol] | several | 3.6.3.21 | 931432.3.1854_30.peg | -
Y+Lat2 Utilized Transport | L-arginine [extracellular space] + Ornithine [cytosol] <=> L-arginine [cytosol] + Ornithine [extracellular space] | several | - | 931432.3.1825.peg or 931432.3.462.peg or 931432.3.606.peg | -
arsenobetaine transport in via ABC system | Arsenobetaine [extracellular space] + ATP [cytosol] + Water [cytosol] => ADP [cytosol] + Arsenobetaine [cytosol] + proton [cytosol] + hydrogenphosphate [cytosol] | several | - | unknown gene and SACIG1057_RS10585 and unknown gene | -
arsenobetaine transport in via proton symport | Arsenobetaine [extracellular space] + proton [extracellular space] <=> Arsenobetaine [cytosol] + proton [cytosol] | several | - | SACIG1057_RS14950 or SACIG1057_RS04575 | -
arsenite transport via diffusion | arsenite [extracellular space] <=> arsenite [cytosol] | several | - | SACIG1057_RS17390 or SACIG1057_RS17330 | -
Arsenate transport via permease | arsenate [extracellular space] <=> arsenate [cytosol] | several | - | SACIG1057_RS17330 or SACIG1057_RS17390 | -
L-aspartate reversible transport via proton symport | L-aspartate [extracellular space] + proton [extracellular space] <=> L-aspartate [cytosol] + proton [cytosol] | several | - | SACIG1057_RS05540 | -
Biotin transport via ABC system | ATP [cytosol] + Biotin [extracellular space] + Water [cytosol] => ADP [cytosol] + Biotin [cytosol] + proton [cytosol] + hydrogenphosphate [cytosol] | several | - | - | -
Benzamide transport via proton symport | Benzamide [extracellular space] + proton [extracellular space] <=> Benzamide [cytosol] + proton [cytosol] | several | - | - | -
beta-glucuronidase reaction product export Benzoate | benzoate [cytosol] => benzoate [extracellular space] | several | - | - | -
Calcium transport via proton antiport, irreversible | calcium(2+) [extracellular space] + proton [cytosol] => calcium(2+) [cytosol] + proton [extracellular space] | several | - | - | -
cadmium transport out via ABC system | ATP [cytosol] + Cadmium [cytosol] + Water [cytosol] => ADP [cytosol] + Cadmium [extracellular space] + proton [cytosol] + hydrogenphosphate [cytosol] | several | 3.6.3.3, 3.6.3.46 | SACIG1057_RS06365 | -
L-cysteinylglycine transport via ABC system | ATP [cytosol] + L-cysteinylglycine [extracellular space] + Water [cytosol] => ADP [cytosol] + L-cysteinylglycine [cytosol] + proton [cytosol] + hydrogenphosphate [cytosol] | several | - | (SACIG1057_RS11885 or SACIG1057_RS11865) or (SACIG1057_RS11895 or SACIG1057_RS11855) or (SACIG1057_RS11880 or SACIG1057_RS11860) or SACIG1057_RS05945 or (SACIG1057_RS11870 or SACIG1057_RS11875 or SACIG1057_RS08230) | -
choline transport via ABC system | ATP [cytosol] + Choline [extracellular space] + Water [cytosol] => ADP [cytosol] + Choline [cytosol] + proton [cytosol] + hydrogenphosphate [cytosol] | several | - | (SACIG1057_RS05840 and SACIG1057_RS05835 and SACIG1057_RS05845 and SACIG1057_RS05850) or SACIG1057_RS10590 | -
choline transport via proton symport, reversible | Choline [extracellular space] + proton [extracellular space] <=> Choline [cytosol] + proton [cytosol] | several | - | SACIG1057_RS06655 | -
Choline ABC transport | ATP [cytosol] + Choline sulfate [extracellular space] + Water [cytosol] => ADP [cytosol] + Choline sulfate [cytosol] + proton [cytosol] + hydrogenphosphate [cytosol] | several | - | SACIG1057_RS05850 and SACIG1057_RS05845 and SACIG1057_RS05840 and SACIG1057_RS05835 | -
CO2 Transporter via Diffusion | Carbon dioxide [extracellular space] <=> Carbon dioxide [cytosol] | several | - | - | -
cobalt transport in/out via permease (no H+) | Co2+ [cytosol] <=> Co2+ [extracellular space] | several | - | SACIG1057_RS05510 or SACIG1057_RS05355 | -
L-carnitine transport via ABC system | ATP [cytosol] + L-Carnitine [extracellular space] + Water [cytosol] => ADP [cytosol] + L-Carnitine [cytosol] + proton [cytosol] + hydrogenphosphate [cytosol] | several | - | SACIG1057_RS05835 and SACIG1057_RS05840 and SACIG1057_RS05845 and SACIG1057_RS05850 | -
Crotono-betaine ABC transport | ATP [cytosol] + crotonobetaine [extracellular space] + Water [cytosol] => ADP [cytosol] + crotonobetaine [cytosol] + proton [cytosol] + hydrogenphosphate [cytosol] | several | - | SACIG1057_RS10585 and unknown genes | -
L-cysteine transport via ABC system | ATP [cytosol] + L-cysteine [extracellular space] + Water [cytosol] => ADP [cytosol] + L-cysteine [cytosol] + proton [cytosol] + hydrogenphosphate [cytosol] | several | 3.6.3.21 | SACIG1057_RS05685 | -
cytidine transport in via proton symport | Cytidine [extracellular space] + proton [extracellular space] => Cytidine [cytosol] + proton [cytosol] | several | - | SACIG1057_RS09605 | -
Cytidine Transport in via Sodium Symport | Cytidine [extracellular space] + Sodium [extracellular space] => Cytidine [cytosol] + Sodium [cytosol] | several | - | SACIG1057_RS08605 | -
diacetyl transport out via proton antiport | Diacetyl [cytosol] + proton [extracellular space] => Diacetyl [extracellular space] + proton [cytosol] | several | - | - | -
deoxyadenosine transport in via proton symport reversible | 2-deoxyadenosine [extracellular space] + proton [extracellular space] <=> 2-deoxyadenosine [cytosol] + proton [cytosol] | several | - | unknown gene and SACIG1057_RS09605 | -
D-Alanine Transport via Proton Symport | D-alanine [extracellular space] + proton [extracellular space] <=> D-alanine [cytosol] + proton [cytosol] | several | - | (SACIG1057_RS05800 or SACIG1057_RS16960) or SACIG1057_RS14985 or ((SACIG1057_RS16960 or SACIG1057_RS05800) and unknown gene) | -
deoxycytidine transport in via proton symport reversible | Deoxycytidine [extracellular space] + proton [extracellular space] <=> Deoxycytidine [cytosol] + proton [cytosol] | several | - | SACIG1057_RS09605 | -
Gemcitabine (2,2-difluorodeoxycytidine) Purine nucleoside ABC transporter | ATP [cytosol] + Gemcitabine [extracellular space] + Water [cytosol] => ADP [cytosol] + Gemcitabine [cytosol] + proton [cytosol] + hydrogenphosphate [cytosol] | several | - | - | -
2,2-Difluorodeoxyuridine export | 2,2-Difluorodeoxyuridine [cytosol] => 2,2-Difluorodeoxyuridine [extracellular space] | several | - | - | -
deoxyguanosine transport in via proton symport | Deoxyguanosine [extracellular space] + proton [extracellular space] => Deoxyguanosine [cytosol] + proton [cytosol] | several | - | SACIG1057_RS09605 | -
deoxyinosine transport in via proton symport | Deoxyinosine [extracellular space] + proton [extracellular space] => Deoxyinosine [cytosol] + proton [cytosol] | several | - | SACIG1057_RS09605 | -
Deoxyribose transport via ABC system | ATP [cytosol] + 2-deoxy-D-ribose [extracellular space] + Water [cytosol] => ADP [cytosol] + 2-deoxy-D-ribose [cytosol] + proton [cytosol] + hydrogenphosphate [cytosol] | several | - | SACIG1057_RS08390 and unknown genes | -
d_Serine transport via proton symport | proton [extracellular space] + D-serine [extracellular space] <=> proton [cytosol] + D-serine [cytosol] | several | - | SACIG1057_RS16960 or SACIG1057_RS05800 | -
deoxyuridine transport in via proton symport | Deoxyuridine [extracellular space] + proton [extracellular space] => Deoxyuridine [cytosol] + proton [cytosol] | several | - | SACIG1057_RS09605 | -
D-Lactate Transport via Proton Symport | proton [extracellular space] + D-lactate [extracellular space] <=> proton [cytosol] + D-lactate [cytosol] | several | - | - | -
ethanol reversible transport via proton symport | Ethanol [extracellular space] + proton [extracellular space] <=> Ethanol [cytosol] + proton [cytosol] | several | - | - | -
Fucose 1-phosphate transport via phosphate antiport | L-Fucose 1-phosphate [extracellular space] + 2 hydrogenphosphate [cytosol] <=> L-Fucose 1-phosphate [cytosol] + 2 hydrogenphosphate [extracellular space] | several | - | SACIG1057_RS08155 | -
iron (II) transport via ABC system | ATP [cytosol] + Fe2+ [extracellular space] + Water [cytosol] => ADP [cytosol] + Fe2+ [cytosol] + proton [cytosol] + hydrogenphosphate [cytosol] | several | - | SACIG1057_RS06495 or SACIG1057_RS06325 | -
iron (III) transport via ABC system | ATP [cytosol] + Fe3+ [extracellular space] + Water [cytosol] => ADP [cytosol] + Fe3+ [cytosol] + proton [cytosol] + hydrogenphosphate [cytosol] | several | 3.6.3.30 | - | -
iron III transport | Fe3+ [extracellular space] => Fe3+ [cytosol] | several | - | SACIG1057_RS08755 and SACIG1057_RS08760 | -
Ferrichrome transport via ABC module | ATP [cytosol] + Ferrichrome [extracellular space] + Water [cytosol] => ADP [cytosol] + Ferrichrome [cytosol] + proton [cytosol] + hydrogenphosphate [cytosol] | several | - | ((SACIG1057_RS10645 or SACIG1057_RS10640) and SACIG1057_RS10650 and SACIG1057_RS10655) or (SACIG1057_RS10230 and unknown genes or (SACIG1057_RS04525 and SACIG1057_RS04530) or (SACIG1057_RS04535 or SACIG1057_RS07645 or SACIG1057_RS12090) | -
iron (III) dicitrate transport via ABC system | ATP [cytosol] + 2 Citrate [extracellular space] + Fe3+ [extracellular space] + Water [cytosol] => ADP [cytosol] + 2 Citrate [cytosol] + Fe3+ [cytosol] + proton [cytosol] + hydrogenphosphate [cytosol] | several | - | SACIG1057_RS10045 | -
Folate Transport by ABCa11 | ATP [cytosol] + Folate [cytosol] + Water [cytosol] => ADP [cytosol] + Folate [extracellular space] + proton [cytosol] + hydrogenphosphate [cytosol] | several | - | 931432.3.56_27.peg | -
formate transport in via proton symport | Formate [extracellular space] + proton [extracellular space] <=> Formate [cytosol] + proton [cytosol] | several | - | SACIG1057_RS05635 or SACIG1057_RS08565 | -
D-fructose transport via PEP:Pyr PTS | D-Fructose [extracellular space] + Phosphoenolpyruvate [cytosol] => D-Fructose 1-phosphate [cytosol] + Pyruvate [cytosol] | several | - | SACIG1057_RS10480 and SACIG1057_RS10480 and SACIG1057_RS12315 and unknown gene and SACIG1057_RS10480 | -
Glucose-6-phosphate transport via phosphate antiport | D-Glucose 6-phosphate [extracellular space] + 2 hydrogenphosphate [cytosol] => D-Glucose 6-phosphate [cytosol] + 2 hydrogenphosphate [extracellular space] | several | - | SACIG1057_RS08155 | -
Galactitol transport via PEP:Pyr PTS | galactitol [extracellular space] + Phosphoenolpyruvate [cytosol] => Galactitol 1-phosphate [cytosol] + Pyruvate [cytosol] | several | - | SACIG1057_RS08280 and SACIG1057_RS08275 and unknown gene and SACIG1057_RS12315 and SACIG1057_RS08270 | -
D-galactose transport via ABC system | ATP [cytosol] + D-Galactose [extracellular space] + Water [cytosol] => ADP [cytosol] + D-Galactose [cytosol] + proton [cytosol] + hydrogenphosphate [cytosol] | several | 3.6.3.17 | - | -
D-glucosamine transport via PEP:Pyr PTS | D-Glucosamine [extracellular space] + Phosphoenolpyruvate [cytosol] => D-Glucosamine 6-phosphate [cytosol] + Pyruvate [cytosol] | several | - | SACIG1057_RS12315 and unknown gene | -
gbbtn[c] ABC transport | ATP [cytosol] + gamma-butyrobetaine [extracellular space] + Water [cytosol] => ADP [cytosol] + gamma-butyrobetaine [cytosol] + proton [cytosol] + hydrogenphosphate [cytosol] | several | - | unknown gene and SACIG1057_RS10585 and unknown gene | -
D-gluconate transport via proton symport, reversible | D-gluconate [extracellular space] + proton [extracellular space] <=> D-gluconate [cytosol] + proton [cytosol] | several | - | SACIG1057_RS06105 | -
D-glucose transport via ABC system | ATP [cytosol] + D-glucose [extracellular space] + Water [cytosol] => ADP [cytosol] + D-glucose [cytosol] + proton [cytosol] + hydrogenphosphate [cytosol] | several | 3.6.3.17 | SACIG1057_RS08115 | -
D-glucose transport via PEP:Pyr PTS | D-glucose [extracellular space] + Phosphoenolpyruvate [cytosol] => D-Glucose 6-phosphate [cytosol] + Pyruvate [cytosol] | several | - | ((SACIG1057_RS08010 or SACIG1057_RS06265) and (SACIG1057_RS06265 or SACIG1057_RS15305 or SACIG1057_RS08010) and (SACIG1057_RS08010 or SACIG1057_RS06265)) or ((SACIG1057_RS06265 or SACIG1057_RS15305 or SACIG1057_RS08010) and (SACIG1057_RS06265 or SACIG1057_RS08010) and unknown gene and SACIG1057_RS12315 and (SACIG1057_RS06265 or SACIG1057_RS08010)) or (SACIG1057_RS08255 and SACIG1057_RS08255) | -
L-glutamine transport via ABC system | ATP [cytosol] + L-glutamine [extracellular space] + Water [cytosol] => ADP [cytosol] + L-glutamine [cytosol] + proton [cytosol] + hydrogenphosphate [cytosol] | several | 3.6.3.21 | 931432.3.1855_24.peg | -
L-glutamate transport via ABC system | ATP [cytosol] + L-glutamate [extracellular space] + Water [cytosol] => ADP [cytosol] + L-glutamate [cytosol] + proton [cytosol] + hydrogenphosphate [cytosol] | several | 3.6.3.21 | SACIG1057_RS13795 | -
L-glutamate transport via proton symport, reversible | L-glutamate [extracellular space] + proton [extracellular space] <=> L-glutamate [cytosol] + proton [cytosol] | several | - | SACIG1057_RS05540 | -
Glycyl-L-asparagine transport via ABC system | ATP [cytosol] + Glycyl-L-asparagine [extracellular space] + Water [cytosol] => ADP [cytosol] + Glycyl-L-asparagine [cytosol] + proton [cytosol] + hydrogenphosphate [cytosol] | several | - | (SACIG1057_RS11865 or SACIG1057_RS11885) or (SACIG1057_RS11855 or SACIG1057_RS11895) or (SACIG1057_RS11860 or SACIG1057_RS11880) or SACIG1057_RS05945 or (SACIG1057_RS11870 or SACIG1057_RS11875 or SACIG1057_RS08230) | -
Glycyl-L-aspartate transport via ABC system | ATP [cytosol] + Glycyl-L-aspartate [extracellular space] + Water [cytosol] => ADP [cytosol] + Glycyl-L-aspartate [cytosol] + proton [cytosol] + hydrogenphosphate [cytosol] | several | - | (SACIG1057_RS11885 or SACIG1057_RS11865) or (SACIG1057_RS11855 or SACIG1057_RS11895) or (SACIG1057_RS11860 or SACIG1057_RS11880) or SACIG1057_RS05945 or (SACIG1057_RS11875 or SACIG1057_RS11870 or SACIG1057_RS08230) | -
Glycine betaine transport via ABC system | ATP [cytosol] + glycine betaine [extracellular space] + Water [cytosol] => ADP [cytosol] + glycine betaine [cytosol] + proton [cytosol] + hydrogenphosphate [cytosol] | several | - | unknown genes and SACIG1057_RS10585) or SACIG1057_RS10585 | -
Glycine betaine transport via proton symport, reversible | glycine betaine [extracellular space] + proton [extracellular space] <=> glycine betaine [cytosol] + proton [cytosol] | several | - | SACIG1057_RS14950 or SACIG1057_RS04575 | -
glycerol-3-phosphate transport in via proton symport irreversible | Glycerol 3-phosphate [extracellular space] + proton [extracellular space] => Glycerol 3-phosphate [cytosol] + proton [cytosol] | several | - | SACIG1057_RS08720 | -
Gly-Cys ABC transporter | ATP [cytosol] + Gly-Cys [extracellular space] + Water [cytosol] => ADP [cytosol] + Gly-Cys [cytosol] + proton [cytosol] + hydrogenphosphate [cytosol] | several | - | (SACIG1057_RS11885 or SACIG1057_RS11865) or (SACIG1057_RS11895 or SACIG1057_RS11855) or (SACIG1057_RS11860 or SACIG1057_RS11880) or SACIG1057_RS05945 or (SACIG1057_RS11875 or SACIG1057_RS11870 or SACIG1057_RS08230) | -
Glycerol Transport via Channel | Glycerol [cytosol] <=> Glycerol [extracellular space] | several | - | SACIG1057_RS14705 | -
Glycyl-L-glutamine transport via ABC system | ATP [cytosol] + Glycyl-L-glutamine [extracellular space] + Water [cytosol] => ADP [cytosol] + Glycyl-L-glutamine [cytosol] + proton [cytosol] + hydrogenphosphate [cytosol] | several | - | (SACIG1057_RS11885 or SACIG1057_RS11865) or (SACIG1057_RS11895 or SACIG1057_RS11855) or (SACIG1057_RS11880 or SACIG1057_RS11860) or SACIG1057_RS05945 or (SACIG1057_RS08230 or SACIG1057_RS11870 or SACIG1057_RS11875) | -
Glycyl-L-glutamate transport via ABC system | ATP [cytosol] + Glycyl-L-glutamate [extracellular space] + Water [cytosol] => ADP [cytosol] + Glycyl-L-glutamate [cytosol] + proton [cytosol] + hydrogenphosphate [cytosol] | several | - | (SACIG1057_RS11865 or SACIG1057_RS11885) or (SACIG1057_RS11855 or SACIG1057_RS11895) or (SACIG1057_RS11880 or SACIG1057_RS11860) or SACIG1057_RS05945 or (SACIG1057_RS11870 or SACIG1057_RS11875 or SACIG1057_RS08230) | -
Transport of Glycylleucine by the Apical Pept1 Amino Acid Transporters | Glycylleucine [extracellular space] + proton [extracellular space] => Glycylleucine [cytosol] + proton [cytosol] | several | - | (SACIG1057_RS11865 or SACIG1057_RS11885) or (SACIG1057_RS11855 or SACIG1057_RS11895) or (SACIG1057_RS11880 or SACIG1057_RS11860) or SACIG1057_RS05945 or (SACIG1057_RS11870 or SACIG1057_RS11875 or SACIG1057_RS08230) | -

Subsystem: Transport, extracellular